Nucleotide excision repair - Mycobacterium tuberculosis variant bovis BCG Tokyo 172
KEGG pathway mbt03420
Organism: Mycobacterium tuberculosis variant bovis BCG Tokyo 172 (Prokaryotes > Bacteria > Actinomycetota > Mycobacterium)
The steps and any description are KEGG's general ones. This genome's genes are matched to them by orthology.
Class: Genetic Information Processing > Replication and repair

Genes:
mfd (JTY_1049): putative transcription-repair coupling factor [K03723; EC 5.6.2.4]
uvrA (JTY_1651): excinuclease ABC, subunit A [K03701]
uvrB (JTY_1646): excinuclease ABC subunit B [K03702]
uvrC (JTY_1456): excinuclease ABC subunit C [K03703]
uvrD1 (JTY_0973): putative ATP dependent dna helicase [K03657; EC 5.6.2.4]
UvrD2 (JTY_3217): putative DNA helicase II homolog [K03657; EC 5.6.2.4]
JTY_3221: putative ATP-dependent DNA helicase [K03657; EC 5.6.2.4]
polA (JTY_1642): DNA polymerase I [K02335; EC 2.7.7.7]
ligA (JTY_3031): NAD-dependent DNA ligase [K01972; EC 6.5.1.2]
JTY_0883: putative DNA helicase [K10843; EC 5.6.2.4]
